Cardiolipin Biosynthesis CL(a-13:0/i-13:0/i-14:0/i-20:0)[rac] (SMP0556705)

Organism: Bos taurus
Category: Metabolite Pathway / Metabolic
Propagated by homology from SMP0379625

Summary:
Cardiolipin (CL) is an important component of the inner mitochondrial membrane where it constitutes about 20% of the total lipid composition. It is essential for the optimal function of numerous enzymes that are involved in mitochondrial energy metabolism (Wikipedia). Cardiolipin biosynthesis occurs mainly in the mitochondria, but there also exists an alternative synthesis route for CDP-diacylglycerol that takes place in the endoplasmic reticulum. This second route may supplement this pathway. All membrane-localized enzymes are coloured dark green in the image. First, dihydroxyacetone phosphate (or glycerone phosphate) from glycolysis is used by the cytosolic enzyme glycerol-3-phosphate dehydrogenase [NAD(+)] to synthesize sn-glycerol 3-phosphate. Second, the mitochondrial outer membrane enzyme glycerol-3-phosphate acyltransferase esterifies an acyl-group to the sn-1 position of sn-glycerol 3-phosphate to form 1-acyl-sn-glycerol 3-phosphate (lysophosphatidic acid or LPA). Third, the enzyme 1-acyl-sn-glycerol-3-phosphate acyltransferase converts LPA into phosphatidic acid (PA or 1,2-diacyl-sn-glycerol 3-phosphate) by esterifying an acyl-group to the sn-2 position of the glycerol backbone. PA is then transferred to the inner mitochondrial membrane to continue cardiolipin synthesis. Fourth, magnesium-dependent phosphatidate cytidylyltransferase catalyzes the conversion of PA into CDP-diacylglycerol. Fifth, CDP-diacylglycerol--glycerol-3-phosphate 3-phosphatidyltransferase synthesizes phosphatidylglycerophosphate (PGP). Sixth, phosphatidylglycerophosphatase and protein-tyrosine phosphatase dephosphorylates PGP to form phosphatidylglycerol (PG). Last, cardiolipin synthase catalyzes the synthesis of cardiolipin by transferring a phosphatidyl group from a second CDP-diacylglycerol to PG. It requires a divalent metal cation cofactor.

Reactions among these elements:
1. Dihydroxyacetone phosphate + NADH => Glycerol 3-phosphate + NAD; catalysed by Glycerol-3-phosphate dehydrogenase [NAD(+)], cytoplasmic (GPD1)
2. Anteisotridecanoyl-CoA + Glycerol 3-phosphate => Coenzyme A + LysoPA(a-13:0/0:0); catalysed by Glycerol-3-phosphate acyltransferase
3. LysoPA(a-13:0/0:0) + Isotridecanoyl-CoA => PA(a-13:0/i-13:0) + Coenzyme A; catalysed by 1-Acyl-sn-glycerol-3-phosphate acyltransferase epsilon
4. Cytidine triphosphate + PA(a-13:0/i-13:0) => Pyrophosphate + CDP-DG(a-13:0/i-13:0); catalysed by Phosphatidate cytidylyltransferase 2
5. CDP-DG(a-13:0/i-13:0) + Glycerol 3-phosphate => PGP(a-13:0/i-13:0) + Cytidine monophosphate; catalysed by CDP-diacylglycerol--glycerol-3-phosphate 3-phosphatidyltransferase, mitochondrial

Proteins:
Glycerol-3-phosphate dehydrogenase [NAD(+)], cytoplasmic (GPD1, Q5EA88); Glycerol-3-phosphate dehydrogenase [NAD(+)], cytoplasmic (GPD1, Q2HJE6); Phosphatidate cytidylyltransferase 2 (CDS2, A0JNC1); CDP-diacylglycerol--glycerol-3-phosphate 3-phosphatidyltransferase, mitochondrial (PGS1, Q2KJ28); Glycerol-3-phosphate acyltransferase; 1-Acyl-sn-glycerol-3-phosphate acyltransferase epsilon; Phosphatidylglycerophosphatase and protein-tyrosine phosphatase 1; Cardiolipin synthase

Genes in the diagram:
GPAM, AGPAT4, PTPMT1, CRLS1

Metabolites:
Anteisotridecanoyl-CoA; CDP-DG(a-13:0/i-13:0); CDP-DG(i-14:0/i-20:0); Coenzyme A; Cytidine monophosphate; Cytidine triphosphate; Dihydroxyacetone phosphate; Glycerol 3-phosphate; Hydrogen Ion; Isotridecanoyl-CoA; LysoPA(a-13:0/0:0); NAD; NADH; PA(a-13:0/i-13:0); PG(16:0/16:0); PGP(a-13:0/i-13:0); Phosphate; Pyrophosphate; Water

References:
PMID 16305752, PMID 16276094, PMID 19393038